One subsystem of 525368.3 (emmamglass/ProbioticsAndWomensHealth), a genome-scale metabolic model of Mycobacterium parascrofulaceum ATCC BAA-614: 6 reactions and 5 genes.
The model file names no subsystems; reactions are grouped by the subsystem or pathway that their identifiers have in BiGG, VMH, KEGG or MetaCyc, so a group may be only a fragment of its pathway.
The model names genes by KEGG entries, such as sfk:KY5_5349. These are probably homologs, not this organism's own genes.

1. (+)-Epi-Isozizaene,Nadph:Oxygen Oxidoreductase (5S-Hydroxylating), EC 1.14.13.106
   epi-Isozizaene + NADPH + O2 + H+ <=> (5S)-Albaflavenol + H2O + NADP  (cytosol)
   Genes: sfk:KY5_5349 or salf:SMD44_05800

2. (5S)-Albaflavenol,Nadph:Oxygen 5-Oxidoreductase, EC 1.14.13.106
   NADPH + O2 + H+ + (5S)-Albaflavenol <=> Albaflavenone + 2 H2O + NADP  (cytosol)
   Genes: sfk:KY5_5349 or salf:SMD44_05800

3. (5R)-Albaflavenol,Nadph:Oxygen 5-Oxidoreductase, EC 1.14.13.106
   NADPH + O2 + H+ + (5R)-Albaflavenol <=> 2 H2O + NADP + Albaflavenone  (cytosol)
   Genes: sfk:KY5_5349 or salf:SMD44_05800

4. (+)-Epi-Isozizaene,Nadph:Oxygen Oxidoreductase (5R-Hydroxylating), EC 1.14.13.106
   NADPH + O2 + H+ + epi-Isozizaene <=> (5R)-Albaflavenol + H2O + NADP  (cytosol)
   Genes: sfk:KY5_5349 or salf:SMD44_05800

5. (2E,6E)-Farnesyl-Diphosphate Diphosphate-Lyase [(E)-Beta-Farnesene-Forming], EC 4.2.3.47
   Farnesyldiphosphate => beta-Farnesene + PPi + H+  (cytosol)
   Genes: sfk:KY5_5349 or salf:SMD44_05800

6. Pentalenene,Nadph:Oxygen 13-Oxidoreductase, EC 1.14.13.133
   Pentalenene + 2 NADPH + 2 O2 + 2 H+ <=> (1R,3aR,5aS,8aR)-1,7,7-trimethyl-1,2,3,3a,5a,6,7,8-octahydrocyclopenta[c]pentalene-4-carbaldehyde + 3 H2O + 2 NADP  (cytosol)
   Genes: sci:B446_29700 or ssia:A7J05_09235 or sma:SAVERM_2999

Subsystem: Sesquiterpenoid and triterpenoid biosynthesis